Glycerolipid metabolism in Saccharomyces cerevisiae S288C (part 2 of 6)
Subsystem of RBA model of TFA model of The Consensus Genome-Scale Metabolic Model of Yeast (SchubertP/DeleteriousGenes), a genome-scale metabolic model of Saccharomyces cerevisiae S288C. It holds 549 reactions and 29 genes.

96. PE (1-16:1, 2-16:1) diacylglycerol (1-16:1, 2-18:1) acyltransferase, ER membrane, EC 2.3.1.158
   diglyceride (1-16:1, 2-18:1) [endoplasmic reticulum membrane] + phosphatidylethanolamine (1-16:1, 2-16:1) [endoplasmic reticulum membrane] + rev efficiency r_2925_enzyme [cytoplasm] <=> triglyceride (1-16:1, 2-18:1, 3-16:1) [endoplasmic reticulum membrane] + 1-acylglycerophosphoethanolamine (16:1) [endoplasmic reticulum membrane] + fwd efficiency r_2925_enzyme [cytoplasm]
   Genes: LRO1 [YNR008W]
   Evidence: PMID 22345606

97. PE (1-16:1, 2-18:1) diacylglycerol (1-16:1, 2-18:1) acyltransferase, ER membrane, EC 2.3.1.158
   diglyceride (1-16:1, 2-18:1) [endoplasmic reticulum membrane] + phosphatidylethanolamine (1-16:1, 2-18:1) [endoplasmic reticulum membrane] + rev efficiency r_2929_enzyme [cytoplasm] <=> triglyceride (1-16:1, 2-18:1, 3-18:1) [endoplasmic reticulum membrane] + 1-acylglycerophosphoethanolamine (16:1) [endoplasmic reticulum membrane] + fwd efficiency r_2929_enzyme [cytoplasm]
   Genes: LRO1 [YNR008W]
   Evidence: PMID 22345606

98. PE (1-16:1, 2-16:1) diacylglycerol (1-18:0, 2-18:1) acyltransferase, ER membrane, EC 2.3.1.158
   diglyceride (1-18:0, 2-18:1) [endoplasmic reticulum membrane] + phosphatidylethanolamine (1-16:1, 2-16:1) [endoplasmic reticulum membrane] + rev efficiency r_2933_enzyme [cytoplasm] <=> triglyceride (1-18:0, 2-18:1, 3-16:1) [endoplasmic reticulum membrane] + 1-acylglycerophosphoethanolamine (16:1) [endoplasmic reticulum membrane] + fwd efficiency r_2933_enzyme [cytoplasm]
   Genes: LRO1 [YNR008W]
   Evidence: PMID 22345606

99. PE (1-16:1, 2-18:1) diacylglycerol (1-18:0, 2-18:1) acyltransferase, ER membrane, EC 2.3.1.158
   diglyceride (1-18:0, 2-18:1) [endoplasmic reticulum membrane] + phosphatidylethanolamine (1-16:1, 2-18:1) [endoplasmic reticulum membrane] + rev efficiency r_2937_enzyme [cytoplasm] <=> triglyceride (1-18:0, 2-18:1, 3-18:1) [endoplasmic reticulum membrane] + 1-acylglycerophosphoethanolamine (16:1) [endoplasmic reticulum membrane] + fwd efficiency r_2937_enzyme [cytoplasm]
   Genes: LRO1 [YNR008W]
   Evidence: PMID 22345606

100. PE (1-16:1, 2-16:1) diacylglycerol (1-18:1, 2-18:1) acyltransferase, ER membrane, EC 2.3.1.158
   diglyceride (1-18:1, 2-18:1) [endoplasmic reticulum membrane] + phosphatidylethanolamine (1-16:1, 2-16:1) [endoplasmic reticulum membrane] + rev efficiency r_2941_enzyme [cytoplasm] <=> triglyceride (1-18:1, 2-18:1, 3-16:1) [endoplasmic reticulum membrane] + 1-acylglycerophosphoethanolamine (16:1) [endoplasmic reticulum membrane] + fwd efficiency r_2941_enzyme [cytoplasm]
   Genes: LRO1 [YNR008W]
   Evidence: PMID 22345606

101. PE (1-18:0, 2-16:1) diacylglycerol (1-18:1, 2-18:1) acyltransferase, ER membrane, EC 2.3.1.158
   diglyceride (1-18:1, 2-18:1) [endoplasmic reticulum membrane] + phosphatidylethanolamine (1-18:0, 2-16:1) [endoplasmic reticulum membrane] + rev efficiency r_2942_enzyme [cytoplasm] <=> triglyceride (1-18:1, 2-18:1, 3-16:1) [endoplasmic reticulum membrane] + 1-acylglycerophosphoethanolamine (18:0) [endoplasmic reticulum membrane] + fwd efficiency r_2942_enzyme [cytoplasm]
   Genes: LRO1 [YNR008W]
   Evidence: PMID 22345606

102. PE (1-18:0, 2-16:1) diacylglycerol (1-16:0, 2-16:1) acyltransferase, ER membrane, EC 2.3.1.158
   diglyceride (1-16:0, 2-16:1) [endoplasmic reticulum membrane] + phosphatidylethanolamine (1-18:0, 2-16:1) [endoplasmic reticulum membrane] + rev efficiency r_2886_enzyme [cytoplasm] <=> triglyceride (1-16:0, 2-16:1, 3-16:1) [endoplasmic reticulum membrane] + 1-acylglycerophosphoethanolamine (18:0) [endoplasmic reticulum membrane] + fwd efficiency r_2886_enzyme [cytoplasm]
   Genes: LRO1 [YNR008W]
   Evidence: PMID 22345606

103. PE (1-18:0, 2-18:1) diacylglycerol (1-16:0, 2-16:1) acyltransferase, ER membrane, EC 2.3.1.158
   diglyceride (1-16:0, 2-16:1) [endoplasmic reticulum membrane] + phosphatidylethanolamine (1-18:0, 2-18:1) [endoplasmic reticulum membrane] + rev efficiency r_2890_enzyme [cytoplasm] <=> triglyceride (1-16:0, 2-16:1, 3-18:1) [endoplasmic reticulum membrane] + 1-acylglycerophosphoethanolamine (18:0) [endoplasmic reticulum membrane] + fwd efficiency r_2890_enzyme [cytoplasm]
   Genes: LRO1 [YNR008W]
   Evidence: PMID 22345606

104. PE (1-18:0, 2-16:1) diacylglycerol (1-16:1, 2-16:1) acyltransferase, ER membrane, EC 2.3.1.158
   diglyceride (1-16:1, 2-16:1) [endoplasmic reticulum membrane] + phosphatidylethanolamine (1-18:0, 2-16:1) [endoplasmic reticulum membrane] + rev efficiency r_2894_enzyme [cytoplasm] <=> triglyceride (1-16:1, 2-16:1, 3-16:1) [endoplasmic reticulum membrane] + 1-acylglycerophosphoethanolamine (18:0) [endoplasmic reticulum membrane] + fwd efficiency r_2894_enzyme [cytoplasm]
   Genes: LRO1 [YNR008W]
   Evidence: PMID 22345606

105. PE (1-18:0, 2-18:1) diacylglycerol (1-16:1, 2-16:1) acyltransferase, ER membrane, EC 2.3.1.158
   diglyceride (1-16:1, 2-16:1) [endoplasmic reticulum membrane] + phosphatidylethanolamine (1-18:0, 2-18:1) [endoplasmic reticulum membrane] + rev efficiency r_2898_enzyme [cytoplasm] <=> triglyceride (1-16:1, 2-16:1, 3-18:1) [endoplasmic reticulum membrane] + 1-acylglycerophosphoethanolamine (18:0) [endoplasmic reticulum membrane] + fwd efficiency r_2898_enzyme [cytoplasm]
   Genes: LRO1 [YNR008W]
   Evidence: PMID 22345606

106. PE (1-18:0, 2-16:1) diacylglycerol (1-18:0, 2-16:1) acyltransferase, ER membrane, EC 2.3.1.158
   diglyceride (1-18:0, 2-16:1) [endoplasmic reticulum membrane] + phosphatidylethanolamine (1-18:0, 2-16:1) [endoplasmic reticulum membrane] + rev efficiency r_2902_enzyme [cytoplasm] <=> triglyceride (1-18:0, 2-16:1, 3-16:1) [endoplasmic reticulum membrane] + 1-acylglycerophosphoethanolamine (18:0) [endoplasmic reticulum membrane] + fwd efficiency r_2902_enzyme [cytoplasm]
   Genes: LRO1 [YNR008W]
   Evidence: PMID 22345606

107. PE (1-18:0, 2-18:1) diacylglycerol (1-18:0, 2-16:1) acyltransferase, ER membrane, EC 2.3.1.158
   diglyceride (1-18:0, 2-16:1) [endoplasmic reticulum membrane] + phosphatidylethanolamine (1-18:0, 2-18:1) [endoplasmic reticulum membrane] + rev efficiency r_2906_enzyme [cytoplasm] <=> triglyceride (1-18:0, 2-16:1, 3-18:1) [endoplasmic reticulum membrane] + 1-acylglycerophosphoethanolamine (18:0) [endoplasmic reticulum membrane] + fwd efficiency r_2906_enzyme [cytoplasm]
   Genes: LRO1 [YNR008W]
   Evidence: PMID 22345606

108. PE (1-18:0, 2-16:1) diacylglycerol (1-18:1, 2-16:1) acyltransferase, ER membrane, EC 2.3.1.158
   diglyceride (1-18:1, 2-16:1) [endoplasmic reticulum membrane] + phosphatidylethanolamine (1-18:0, 2-16:1) [endoplasmic reticulum membrane] + rev efficiency r_2910_enzyme [cytoplasm] <=> triglyceride (1-18:1, 2-16:1, 3-16:1) [endoplasmic reticulum membrane] + 1-acylglycerophosphoethanolamine (18:0) [endoplasmic reticulum membrane] + fwd efficiency r_2910_enzyme [cytoplasm]
   Genes: LRO1 [YNR008W]
   Evidence: PMID 22345606

109. PE (1-18:0, 2-18:1) diacylglycerol (1-18:1, 2-16:1) acyltransferase, ER membrane, EC 2.3.1.158
   diglyceride (1-18:1, 2-16:1) [endoplasmic reticulum membrane] + phosphatidylethanolamine (1-18:0, 2-18:1) [endoplasmic reticulum membrane] + rev efficiency r_2914_enzyme [cytoplasm] <=> triglyceride (1-18:1, 2-16:1, 3-18:1) [endoplasmic reticulum membrane] + 1-acylglycerophosphoethanolamine (18:0) [endoplasmic reticulum membrane] + fwd efficiency r_2914_enzyme [cytoplasm]
   Genes: LRO1 [YNR008W]
   Evidence: PMID 22345606

110. PE (1-18:0, 2-16:1) diacylglycerol (1-16:0, 2-18:1) acyltransferase, ER membrane, EC 2.3.1.158
   diglyceride (1-16:0, 2-18:1) [endoplasmic reticulum membrane] + phosphatidylethanolamine (1-18:0, 2-16:1) [endoplasmic reticulum membrane] + rev efficiency r_2918_enzyme [cytoplasm] <=> triglyceride (1-16:0, 2-18:1, 3-16:1) [endoplasmic reticulum membrane] + 1-acylglycerophosphoethanolamine (18:0) [endoplasmic reticulum membrane] + fwd efficiency r_2918_enzyme [cytoplasm]
   Genes: LRO1 [YNR008W]
   Evidence: PMID 22345606

111. PE (1-18:0, 2-18:1) diacylglycerol (1-16:0, 2-18:1) acyltransferase, ER membrane, EC 2.3.1.158
   diglyceride (1-16:0, 2-18:1) [endoplasmic reticulum membrane] + phosphatidylethanolamine (1-18:0, 2-18:1) [endoplasmic reticulum membrane] + rev efficiency r_2922_enzyme [cytoplasm] <=> triglyceride (1-16:0, 2-18:1, 3-18:1) [endoplasmic reticulum membrane] + 1-acylglycerophosphoethanolamine (18:0) [endoplasmic reticulum membrane] + fwd efficiency r_2922_enzyme [cytoplasm]
   Genes: LRO1 [YNR008W]
   Evidence: PMID 22345606

112. PE (1-18:0, 2-16:1) diacylglycerol (1-16:1, 2-18:1) acyltransferase, ER membrane, EC 2.3.1.158
   diglyceride (1-16:1, 2-18:1) [endoplasmic reticulum membrane] + phosphatidylethanolamine (1-18:0, 2-16:1) [endoplasmic reticulum membrane] + rev efficiency r_2926_enzyme [cytoplasm] <=> triglyceride (1-16:1, 2-18:1, 3-16:1) [endoplasmic reticulum membrane] + 1-acylglycerophosphoethanolamine (18:0) [endoplasmic reticulum membrane] + fwd efficiency r_2926_enzyme [cytoplasm]
   Genes: LRO1 [YNR008W]
   Evidence: PMID 22345606

113. PE (1-18:0, 2-18:1) diacylglycerol (1-16:1, 2-18:1) acyltransferase, ER membrane, EC 2.3.1.158
   diglyceride (1-16:1, 2-18:1) [endoplasmic reticulum membrane] + phosphatidylethanolamine (1-18:0, 2-18:1) [endoplasmic reticulum membrane] + rev efficiency r_2930_enzyme [cytoplasm] <=> triglyceride (1-16:1, 2-18:1, 3-18:1) [endoplasmic reticulum membrane] + 1-acylglycerophosphoethanolamine (18:0) [endoplasmic reticulum membrane] + fwd efficiency r_2930_enzyme [cytoplasm]
   Genes: LRO1 [YNR008W]
   Evidence: PMID 22345606

114. PE (1-18:0, 2-16:1) diacylglycerol (1-18:0, 2-18:1) acyltransferase, ER membrane, EC 2.3.1.158
   diglyceride (1-18:0, 2-18:1) [endoplasmic reticulum membrane] + phosphatidylethanolamine (1-18:0, 2-16:1) [endoplasmic reticulum membrane] + rev efficiency r_2934_enzyme [cytoplasm] <=> triglyceride (1-18:0, 2-18:1, 3-16:1) [endoplasmic reticulum membrane] + 1-acylglycerophosphoethanolamine (18:0) [endoplasmic reticulum membrane] + fwd efficiency r_2934_enzyme [cytoplasm]
   Genes: LRO1 [YNR008W]
   Evidence: PMID 22345606

115. PE (1-18:0, 2-18:1) diacylglycerol (1-18:0, 2-18:1) acyltransferase, ER membrane, EC 2.3.1.158
   diglyceride (1-18:0, 2-18:1) [endoplasmic reticulum membrane] + phosphatidylethanolamine (1-18:0, 2-18:1) [endoplasmic reticulum membrane] + rev efficiency r_2938_enzyme [cytoplasm] <=> triglyceride (1-18:0, 2-18:1, 3-18:1) [endoplasmic reticulum membrane] + 1-acylglycerophosphoethanolamine (18:0) [endoplasmic reticulum membrane] + fwd efficiency r_2938_enzyme [cytoplasm]
   Genes: LRO1 [YNR008W]
   Evidence: PMID 22345606

116. PE (1-18:0, 2-18:1) diacylglycerol (1-18:1, 2-18:1) acyltransferase, ER membrane, EC 2.3.1.158
   diglyceride (1-18:1, 2-18:1) [endoplasmic reticulum membrane] + phosphatidylethanolamine (1-18:0, 2-18:1) [endoplasmic reticulum membrane] + rev efficiency r_2946_enzyme [cytoplasm] <=> triglyceride (1-18:1, 2-18:1, 3-18:1) [endoplasmic reticulum membrane] + 1-acylglycerophosphoethanolamine (18:0) [endoplasmic reticulum membrane] + fwd efficiency r_2946_enzyme [cytoplasm]
   Genes: LRO1 [YNR008W]
   Evidence: PMID 22345606

117. PE (1-18:1, 2-18:1) diacylglycerol (1-18:1, 2-18:1) acyltransferase, ER membrane, EC 2.3.1.158
   diglyceride (1-18:1, 2-18:1) [endoplasmic reticulum membrane] + phosphatidylethanolamine (1-18:1, 2-18:1) [endoplasmic reticulum membrane] + rev efficiency r_2947_enzyme [cytoplasm] <=> triglyceride (1-18:1, 2-18:1, 3-18:1) [endoplasmic reticulum membrane] + 1-acylglycerophosphoethanolamine (18:1) [endoplasmic reticulum membrane] + fwd efficiency r_2947_enzyme [cytoplasm]
   Genes: LRO1 [YNR008W]
   Evidence: PMID 22345606

118. PE (1-18:1, 2-16:1) diacylglycerol (1-16:0, 2-16:1) acyltransferase, ER membrane, EC 2.3.1.158
   diglyceride (1-16:0, 2-16:1) [endoplasmic reticulum membrane] + phosphatidylethanolamine (1-18:1, 2-16:1) [endoplasmic reticulum membrane] + rev efficiency r_2887_enzyme [cytoplasm] <=> triglyceride (1-16:0, 2-16:1, 3-16:1) [endoplasmic reticulum membrane] + 1-acylglycerophosphoethanolamine (18:1) [endoplasmic reticulum membrane] + fwd efficiency r_2887_enzyme [cytoplasm]
   Genes: LRO1 [YNR008W]
   Evidence: PMID 22345606

119. PE (1-18:1, 2-18:1) diacylglycerol (1-16:0, 2-16:1) acyltransferase, ER membrane, EC 2.3.1.158
   diglyceride (1-16:0, 2-16:1) [endoplasmic reticulum membrane] + phosphatidylethanolamine (1-18:1, 2-18:1) [endoplasmic reticulum membrane] + rev efficiency r_2891_enzyme [cytoplasm] <=> triglyceride (1-16:0, 2-16:1, 3-18:1) [endoplasmic reticulum membrane] + 1-acylglycerophosphoethanolamine (18:1) [endoplasmic reticulum membrane] + fwd efficiency r_2891_enzyme [cytoplasm]
   Genes: LRO1 [YNR008W]
   Evidence: PMID 22345606

120. PE (1-18:1, 2-16:1) diacylglycerol (1-16:1, 2-16:1) acyltransferase, ER membrane, EC 2.3.1.158
   diglyceride (1-16:1, 2-16:1) [endoplasmic reticulum membrane] + phosphatidylethanolamine (1-18:1, 2-16:1) [endoplasmic reticulum membrane] + rev efficiency r_2895_enzyme [cytoplasm] <=> triglyceride (1-16:1, 2-16:1, 3-16:1) [endoplasmic reticulum membrane] + 1-acylglycerophosphoethanolamine (18:1) [endoplasmic reticulum membrane] + fwd efficiency r_2895_enzyme [cytoplasm]
   Genes: LRO1 [YNR008W]
   Evidence: PMID 22345606

121. PE (1-18:1, 2-18:1) diacylglycerol (1-16:1, 2-16:1) acyltransferase, ER membrane, EC 2.3.1.158
   diglyceride (1-16:1, 2-16:1) [endoplasmic reticulum membrane] + phosphatidylethanolamine (1-18:1, 2-18:1) [endoplasmic reticulum membrane] + rev efficiency r_2899_enzyme [cytoplasm] <=> triglyceride (1-16:1, 2-16:1, 3-18:1) [endoplasmic reticulum membrane] + 1-acylglycerophosphoethanolamine (18:1) [endoplasmic reticulum membrane] + fwd efficiency r_2899_enzyme [cytoplasm]
   Genes: LRO1 [YNR008W]
   Evidence: PMID 22345606

122. PE (1-18:1, 2-16:1) diacylglycerol (1-18:0, 2-16:1) acyltransferase, ER membrane, EC 2.3.1.158
   diglyceride (1-18:0, 2-16:1) [endoplasmic reticulum membrane] + phosphatidylethanolamine (1-18:1, 2-16:1) [endoplasmic reticulum membrane] + rev efficiency r_2903_enzyme [cytoplasm] <=> triglyceride (1-18:0, 2-16:1, 3-16:1) [endoplasmic reticulum membrane] + 1-acylglycerophosphoethanolamine (18:1) [endoplasmic reticulum membrane] + fwd efficiency r_2903_enzyme [cytoplasm]
   Genes: LRO1 [YNR008W]
   Evidence: PMID 22345606

123. PE (1-18:1, 2-18:1) diacylglycerol (1-18:0, 2-16:1) acyltransferase, ER membrane, EC 2.3.1.158
   diglyceride (1-18:0, 2-16:1) [endoplasmic reticulum membrane] + phosphatidylethanolamine (1-18:1, 2-18:1) [endoplasmic reticulum membrane] + rev efficiency r_2907_enzyme [cytoplasm] <=> triglyceride (1-18:0, 2-16:1, 3-18:1) [endoplasmic reticulum membrane] + 1-acylglycerophosphoethanolamine (18:1) [endoplasmic reticulum membrane] + fwd efficiency r_2907_enzyme [cytoplasm]
   Genes: LRO1 [YNR008W]
   Evidence: PMID 22345606

124. PE (1-18:1, 2-16:1) diacylglycerol (1-18:1, 2-16:1) acyltransferase, ER membrane, EC 2.3.1.158
   diglyceride (1-18:1, 2-16:1) [endoplasmic reticulum membrane] + phosphatidylethanolamine (1-18:1, 2-16:1) [endoplasmic reticulum membrane] + rev efficiency r_2911_enzyme [cytoplasm] <=> triglyceride (1-18:1, 2-16:1, 3-16:1) [endoplasmic reticulum membrane] + 1-acylglycerophosphoethanolamine (18:1) [endoplasmic reticulum membrane] + fwd efficiency r_2911_enzyme [cytoplasm]
   Genes: LRO1 [YNR008W]
   Evidence: PMID 22345606

125. PE (1-18:1, 2-18:1) diacylglycerol (1-18:1, 2-16:1) acyltransferase, ER membrane, EC 2.3.1.158
   diglyceride (1-18:1, 2-16:1) [endoplasmic reticulum membrane] + phosphatidylethanolamine (1-18:1, 2-18:1) [endoplasmic reticulum membrane] + rev efficiency r_2915_enzyme [cytoplasm] <=> triglyceride (1-18:1, 2-16:1, 3-18:1) [endoplasmic reticulum membrane] + 1-acylglycerophosphoethanolamine (18:1) [endoplasmic reticulum membrane] + fwd efficiency r_2915_enzyme [cytoplasm]
   Genes: LRO1 [YNR008W]
   Evidence: PMID 22345606

126. PE (1-18:1, 2-16:1) diacylglycerol (1-16:0, 2-18:1) acyltransferase, ER membrane, EC 2.3.1.158
   diglyceride (1-16:0, 2-18:1) [endoplasmic reticulum membrane] + phosphatidylethanolamine (1-18:1, 2-16:1) [endoplasmic reticulum membrane] + rev efficiency r_2919_enzyme [cytoplasm] <=> triglyceride (1-16:0, 2-18:1, 3-16:1) [endoplasmic reticulum membrane] + 1-acylglycerophosphoethanolamine (18:1) [endoplasmic reticulum membrane] + fwd efficiency r_2919_enzyme [cytoplasm]
   Genes: LRO1 [YNR008W]
   Evidence: PMID 22345606

127. PE (1-18:1, 2-18:1) diacylglycerol (1-16:0, 2-18:1) acyltransferase, ER membrane, EC 2.3.1.158
   diglyceride (1-16:0, 2-18:1) [endoplasmic reticulum membrane] + phosphatidylethanolamine (1-18:1, 2-18:1) [endoplasmic reticulum membrane] + rev efficiency r_2923_enzyme [cytoplasm] <=> triglyceride (1-16:0, 2-18:1, 3-18:1) [endoplasmic reticulum membrane] + 1-acylglycerophosphoethanolamine (18:1) [endoplasmic reticulum membrane] + fwd efficiency r_2923_enzyme [cytoplasm]
   Genes: LRO1 [YNR008W]
   Evidence: PMID 22345606

128. PE (1-18:1, 2-16:1) diacylglycerol (1-16:1, 2-18:1) acyltransferase, ER membrane, EC 2.3.1.158
   diglyceride (1-16:1, 2-18:1) [endoplasmic reticulum membrane] + phosphatidylethanolamine (1-18:1, 2-16:1) [endoplasmic reticulum membrane] + rev efficiency r_2927_enzyme [cytoplasm] <=> triglyceride (1-16:1, 2-18:1, 3-16:1) [endoplasmic reticulum membrane] + 1-acylglycerophosphoethanolamine (18:1) [endoplasmic reticulum membrane] + fwd efficiency r_2927_enzyme [cytoplasm]
   Genes: LRO1 [YNR008W]
   Evidence: PMID 22345606

129. PE (1-18:1, 2-18:1) diacylglycerol (1-16:1, 2-18:1) acyltransferase, ER membrane, EC 2.3.1.158
   diglyceride (1-16:1, 2-18:1) [endoplasmic reticulum membrane] + phosphatidylethanolamine (1-18:1, 2-18:1) [endoplasmic reticulum membrane] + rev efficiency r_2931_enzyme [cytoplasm] <=> triglyceride (1-16:1, 2-18:1, 3-18:1) [endoplasmic reticulum membrane] + 1-acylglycerophosphoethanolamine (18:1) [endoplasmic reticulum membrane] + fwd efficiency r_2931_enzyme [cytoplasm]
   Genes: LRO1 [YNR008W]
   Evidence: PMID 22345606

130. PE (1-18:1, 2-16:1) diacylglycerol (1-18:0, 2-18:1) acyltransferase, ER membrane, EC 2.3.1.158
   diglyceride (1-18:0, 2-18:1) [endoplasmic reticulum membrane] + phosphatidylethanolamine (1-18:1, 2-16:1) [endoplasmic reticulum membrane] + rev efficiency r_2935_enzyme [cytoplasm] <=> triglyceride (1-18:0, 2-18:1, 3-16:1) [endoplasmic reticulum membrane] + 1-acylglycerophosphoethanolamine (18:1) [endoplasmic reticulum membrane] + fwd efficiency r_2935_enzyme [cytoplasm]
   Genes: LRO1 [YNR008W]
   Evidence: PMID 22345606

131. PE (1-18:1, 2-18:1) diacylglycerol (1-18:0, 2-18:1) acyltransferase, ER membrane, EC 2.3.1.158
   diglyceride (1-18:0, 2-18:1) [endoplasmic reticulum membrane] + phosphatidylethanolamine (1-18:1, 2-18:1) [endoplasmic reticulum membrane] + rev efficiency r_2939_enzyme [cytoplasm] <=> triglyceride (1-18:0, 2-18:1, 3-18:1) [endoplasmic reticulum membrane] + 1-acylglycerophosphoethanolamine (18:1) [endoplasmic reticulum membrane] + fwd efficiency r_2939_enzyme [cytoplasm]
   Genes: LRO1 [YNR008W]
   Evidence: PMID 22345606

132. PE (1-18:1, 2-16:1) diacylglycerol (1-18:1, 2-18:1) acyltransferase, ER membrane, EC 2.3.1.158
   diglyceride (1-18:1, 2-18:1) [endoplasmic reticulum membrane] + phosphatidylethanolamine (1-18:1, 2-16:1) [endoplasmic reticulum membrane] + rev efficiency r_2943_enzyme [cytoplasm] <=> triglyceride (1-18:1, 2-18:1, 3-16:1) [endoplasmic reticulum membrane] + 1-acylglycerophosphoethanolamine (18:1) [endoplasmic reticulum membrane] + fwd efficiency r_2943_enzyme [cytoplasm]
   Genes: LRO1 [YNR008W]
   Evidence: PMID 22345606

133. PC (1-16:0, 2-16:1) diacylglycerol (1-18:1, 2-18:1) acyltransferase, ER membrane, EC 2.3.1.158
   diglyceride (1-18:1, 2-18:1) [endoplasmic reticulum membrane] + phosphatidylcholine (1-16:0, 2-16:1) [endoplasmic reticulum membrane] + rev efficiency r_3004_enzyme [cytoplasm] <=> triglyceride (1-18:1, 2-18:1, 3-16:1) [endoplasmic reticulum membrane] + 1-acylglycerophosphocholine (16:0) [endoplasmic reticulum membrane] + fwd efficiency r_3004_enzyme [cytoplasm]
   Genes: LRO1 [YNR008W]
   Evidence: PMID 22345606

134. PC (1-16:0, 2-16:1) diacylglycerol (1-16:0, 2-16:1) acyltransferase, ER membrane, EC 2.3.1.158
   diglyceride (1-16:0, 2-16:1) [endoplasmic reticulum membrane] + phosphatidylcholine (1-16:0, 2-16:1) [endoplasmic reticulum membrane] + rev efficiency r_2948_enzyme [cytoplasm] <=> triglyceride (1-16:0, 2-16:1, 3-16:1) [endoplasmic reticulum membrane] + 1-acylglycerophosphocholine (16:0) [endoplasmic reticulum membrane] + fwd efficiency r_2948_enzyme [cytoplasm]
   Genes: LRO1 [YNR008W]
   Evidence: PMID 22345606

135. PC (1-16:0, 2-18:1) diacylglycerol (1-16:0, 2-16:1) acyltransferase, ER membrane, EC 2.3.1.158
   diglyceride (1-16:0, 2-16:1) [endoplasmic reticulum membrane] + phosphatidylcholine (1-16:0, 2-18:1) [endoplasmic reticulum membrane] + rev efficiency r_2952_enzyme [cytoplasm] <=> triglyceride (1-16:0, 2-16:1, 3-18:1) [endoplasmic reticulum membrane] + 1-acylglycerophosphocholine (16:0) [endoplasmic reticulum membrane] + fwd efficiency r_2952_enzyme [cytoplasm]
   Genes: LRO1 [YNR008W]
   Evidence: PMID 22345606

136. PC (1-16:0, 2-16:1) diacylglycerol (1-16:1, 2-16:1) acyltransferase, ER membrane, EC 2.3.1.158
   diglyceride (1-16:1, 2-16:1) [endoplasmic reticulum membrane] + phosphatidylcholine (1-16:0, 2-16:1) [endoplasmic reticulum membrane] + rev efficiency r_2956_enzyme [cytoplasm] <=> triglyceride (1-16:1, 2-16:1, 3-16:1) [endoplasmic reticulum membrane] + 1-acylglycerophosphocholine (16:0) [endoplasmic reticulum membrane] + fwd efficiency r_2956_enzyme [cytoplasm]
   Genes: LRO1 [YNR008W]
   Evidence: PMID 22345606

137. PC (1-16:0, 2-18:1) diacylglycerol (1-16:1, 2-16:1) acyltransferase, ER membrane, EC 2.3.1.158
   diglyceride (1-16:1, 2-16:1) [endoplasmic reticulum membrane] + phosphatidylcholine (1-16:0, 2-18:1) [endoplasmic reticulum membrane] + rev efficiency r_2960_enzyme [cytoplasm] <=> triglyceride (1-16:1, 2-16:1, 3-18:1) [endoplasmic reticulum membrane] + 1-acylglycerophosphocholine (16:0) [endoplasmic reticulum membrane] + fwd efficiency r_2960_enzyme [cytoplasm]
   Genes: LRO1 [YNR008W]
   Evidence: PMID 22345606

138. PC (1-16:0, 2-16:1) diacylglycerol (1-18:0, 2-16:1) acyltransferase, ER membrane, EC 2.3.1.158
   diglyceride (1-18:0, 2-16:1) [endoplasmic reticulum membrane] + phosphatidylcholine (1-16:0, 2-16:1) [endoplasmic reticulum membrane] + rev efficiency r_2964_enzyme [cytoplasm] <=> triglyceride (1-18:0, 2-16:1, 3-16:1) [endoplasmic reticulum membrane] + 1-acylglycerophosphocholine (16:0) [endoplasmic reticulum membrane] + fwd efficiency r_2964_enzyme [cytoplasm]
   Genes: LRO1 [YNR008W]
   Evidence: PMID 22345606

139. PC (1-16:0, 2-18:1) diacylglycerol (1-18:0, 2-16:1) acyltransferase, ER membrane, EC 2.3.1.158
   diglyceride (1-18:0, 2-16:1) [endoplasmic reticulum membrane] + phosphatidylcholine (1-16:0, 2-18:1) [endoplasmic reticulum membrane] + rev efficiency r_2968_enzyme [cytoplasm] <=> triglyceride (1-18:0, 2-16:1, 3-18:1) [endoplasmic reticulum membrane] + 1-acylglycerophosphocholine (16:0) [endoplasmic reticulum membrane] + fwd efficiency r_2968_enzyme [cytoplasm]
   Genes: LRO1 [YNR008W]
   Evidence: PMID 22345606

140. PC (1-16:0, 2-16:1) diacylglycerol (1-18:1, 2-16:1) acyltransferase, ER membrane, EC 2.3.1.158
   diglyceride (1-18:1, 2-16:1) [endoplasmic reticulum membrane] + phosphatidylcholine (1-16:0, 2-16:1) [endoplasmic reticulum membrane] + rev efficiency r_2972_enzyme [cytoplasm] <=> triglyceride (1-18:1, 2-16:1, 3-16:1) [endoplasmic reticulum membrane] + 1-acylglycerophosphocholine (16:0) [endoplasmic reticulum membrane] + fwd efficiency r_2972_enzyme [cytoplasm]
   Genes: LRO1 [YNR008W]
   Evidence: PMID 22345606

141. PC (1-16:0, 2-18:1) diacylglycerol (1-18:1, 2-16:1) acyltransferase, ER membrane, EC 2.3.1.158
   diglyceride (1-18:1, 2-16:1) [endoplasmic reticulum membrane] + phosphatidylcholine (1-16:0, 2-18:1) [endoplasmic reticulum membrane] + rev efficiency r_2976_enzyme [cytoplasm] <=> triglyceride (1-18:1, 2-16:1, 3-18:1) [endoplasmic reticulum membrane] + 1-acylglycerophosphocholine (16:0) [endoplasmic reticulum membrane] + fwd efficiency r_2976_enzyme [cytoplasm]
   Genes: LRO1 [YNR008W]
   Evidence: PMID 22345606

142. PC (1-16:0, 2-16:1) diacylglycerol (1-16:0, 2-18:1) acyltransferase, ER membrane, EC 2.3.1.158
   diglyceride (1-16:0, 2-18:1) [endoplasmic reticulum membrane] + phosphatidylcholine (1-16:0, 2-16:1) [endoplasmic reticulum membrane] + rev efficiency r_2980_enzyme [cytoplasm] <=> triglyceride (1-16:0, 2-18:1, 3-16:1) [endoplasmic reticulum membrane] + 1-acylglycerophosphocholine (16:0) [endoplasmic reticulum membrane] + fwd efficiency r_2980_enzyme [cytoplasm]
   Genes: LRO1 [YNR008W]
   Evidence: PMID 22345606

143. PC (1-16:0, 2-18:1) diacylglycerol (1-16:0, 2-18:1) acyltransferase, ER membrane, EC 2.3.1.158
   diglyceride (1-16:0, 2-18:1) [endoplasmic reticulum membrane] + phosphatidylcholine (1-16:0, 2-18:1) [endoplasmic reticulum membrane] + rev efficiency r_2984_enzyme [cytoplasm] <=> triglyceride (1-16:0, 2-18:1, 3-18:1) [endoplasmic reticulum membrane] + 1-acylglycerophosphocholine (16:0) [endoplasmic reticulum membrane] + fwd efficiency r_2984_enzyme [cytoplasm]
   Genes: LRO1 [YNR008W]
   Evidence: PMID 22345606

144. PC (1-16:0, 2-16:1) diacylglycerol (1-16:1, 2-18:1) acyltransferase, ER membrane, EC 2.3.1.158
   diglyceride (1-16:1, 2-18:1) [endoplasmic reticulum membrane] + phosphatidylcholine (1-16:0, 2-16:1) [endoplasmic reticulum membrane] + rev efficiency r_2988_enzyme [cytoplasm] <=> triglyceride (1-16:1, 2-18:1, 3-16:1) [endoplasmic reticulum membrane] + 1-acylglycerophosphocholine (16:0) [endoplasmic reticulum membrane] + fwd efficiency r_2988_enzyme [cytoplasm]
   Genes: LRO1 [YNR008W]
   Evidence: PMID 22345606

145. PC (1-16:0, 2-18:1) diacylglycerol (1-16:1, 2-18:1) acyltransferase, ER membrane, EC 2.3.1.158
   diglyceride (1-16:1, 2-18:1) [endoplasmic reticulum membrane] + phosphatidylcholine (1-16:0, 2-18:1) [endoplasmic reticulum membrane] + rev efficiency r_2992_enzyme [cytoplasm] <=> triglyceride (1-16:1, 2-18:1, 3-18:1) [endoplasmic reticulum membrane] + 1-acylglycerophosphocholine (16:0) [endoplasmic reticulum membrane] + fwd efficiency r_2992_enzyme [cytoplasm]
   Genes: LRO1 [YNR008W]
   Evidence: PMID 22345606

146. PC (1-16:0, 2-16:1) diacylglycerol (1-18:0, 2-18:1) acyltransferase, ER membrane, EC 2.3.1.158
   diglyceride (1-18:0, 2-18:1) [endoplasmic reticulum membrane] + phosphatidylcholine (1-16:0, 2-16:1) [endoplasmic reticulum membrane] + rev efficiency r_2996_enzyme [cytoplasm] <=> triglyceride (1-18:0, 2-18:1, 3-16:1) [endoplasmic reticulum membrane] + 1-acylglycerophosphocholine (16:0) [endoplasmic reticulum membrane] + fwd efficiency r_2996_enzyme [cytoplasm]
   Genes: LRO1 [YNR008W]
   Evidence: PMID 22345606

147. PC (1-16:0, 2-18:1) diacylglycerol (1-18:0, 2-18:1) acyltransferase, ER membrane, EC 2.3.1.158
   diglyceride (1-18:0, 2-18:1) [endoplasmic reticulum membrane] + phosphatidylcholine (1-16:0, 2-18:1) [endoplasmic reticulum membrane] + rev efficiency r_3000_enzyme [cytoplasm] <=> triglyceride (1-18:0, 2-18:1, 3-18:1) [endoplasmic reticulum membrane] + 1-acylglycerophosphocholine (16:0) [endoplasmic reticulum membrane] + fwd efficiency r_3000_enzyme [cytoplasm]
   Genes: LRO1 [YNR008W]
   Evidence: PMID 22345606

148. PC (1-16:0, 2-18:1) diacylglycerol (1-18:1, 2-18:1) acyltransferase, ER membrane, EC 2.3.1.158
   diglyceride (1-18:1, 2-18:1) [endoplasmic reticulum membrane] + phosphatidylcholine (1-16:0, 2-18:1) [endoplasmic reticulum membrane] + rev efficiency r_3008_enzyme [cytoplasm] <=> triglyceride (1-18:1, 2-18:1, 3-18:1) [endoplasmic reticulum membrane] + 1-acylglycerophosphocholine (16:0) [endoplasmic reticulum membrane] + fwd efficiency r_3008_enzyme [cytoplasm]
   Genes: LRO1 [YNR008W]
   Evidence: PMID 22345606

149. PC (1-16:1, 2-18:1) diacylglycerol (1-18:1, 2-18:1) acyltransferase, ER membrane, EC 2.3.1.158
   diglyceride (1-18:1, 2-18:1) [endoplasmic reticulum membrane] + phosphatidylcholine (1-16:1, 2-18:1) [endoplasmic reticulum membrane] + rev efficiency r_3009_enzyme [cytoplasm] <=> triglyceride (1-18:1, 2-18:1, 3-18:1) [endoplasmic reticulum membrane] + 1-acylglycerophosphocholine (16:1) [endoplasmic reticulum membrane] + fwd efficiency r_3009_enzyme [cytoplasm]
   Genes: LRO1 [YNR008W]
   Evidence: PMID 22345606

150. PC (1-16:1, 2-16:1) diacylglycerol (1-16:0, 2-16:1) acyltransferase, ER membrane, EC 2.3.1.158
   diglyceride (1-16:0, 2-16:1) [endoplasmic reticulum membrane] + phosphatidylcholine (1-16:1, 2-16:1) [endoplasmic reticulum membrane] + rev efficiency r_2949_enzyme [cytoplasm] <=> triglyceride (1-16:0, 2-16:1, 3-16:1) [endoplasmic reticulum membrane] + 1-acylglycerophosphocholine (16:1) [endoplasmic reticulum membrane] + fwd efficiency r_2949_enzyme [cytoplasm]
   Genes: LRO1 [YNR008W]
   Evidence: PMID 22345606

151. PC (1-16:1, 2-18:1) diacylglycerol (1-16:0, 2-16:1) acyltransferase, ER membrane, EC 2.3.1.158
   diglyceride (1-16:0, 2-16:1) [endoplasmic reticulum membrane] + phosphatidylcholine (1-16:1, 2-18:1) [endoplasmic reticulum membrane] + rev efficiency r_2953_enzyme [cytoplasm] <=> triglyceride (1-16:0, 2-16:1, 3-18:1) [endoplasmic reticulum membrane] + 1-acylglycerophosphocholine (16:1) [endoplasmic reticulum membrane] + fwd efficiency r_2953_enzyme [cytoplasm]
   Genes: LRO1 [YNR008W]
   Evidence: PMID 22345606

152. PC (1-16:1, 2-16:1) diacylglycerol (1-16:1, 2-16:1) acyltransferase, ER membrane, EC 2.3.1.158
   diglyceride (1-16:1, 2-16:1) [endoplasmic reticulum membrane] + phosphatidylcholine (1-16:1, 2-16:1) [endoplasmic reticulum membrane] + rev efficiency r_2957_enzyme [cytoplasm] <=> triglyceride (1-16:1, 2-16:1, 3-16:1) [endoplasmic reticulum membrane] + 1-acylglycerophosphocholine (16:1) [endoplasmic reticulum membrane] + fwd efficiency r_2957_enzyme [cytoplasm]
   Genes: LRO1 [YNR008W]
   Evidence: PMID 22345606

153. PC (1-16:1, 2-18:1) diacylglycerol (1-16:1, 2-16:1) acyltransferase, ER membrane, EC 2.3.1.158
   diglyceride (1-16:1, 2-16:1) [endoplasmic reticulum membrane] + phosphatidylcholine (1-16:1, 2-18:1) [endoplasmic reticulum membrane] + rev efficiency r_2961_enzyme [cytoplasm] <=> triglyceride (1-16:1, 2-16:1, 3-18:1) [endoplasmic reticulum membrane] + 1-acylglycerophosphocholine (16:1) [endoplasmic reticulum membrane] + fwd efficiency r_2961_enzyme [cytoplasm]
   Genes: LRO1 [YNR008W]
   Evidence: PMID 22345606

154. PC (1-16:1, 2-16:1) diacylglycerol (1-18:0, 2-16:1) acyltransferase, ER membrane, EC 2.3.1.158
   diglyceride (1-18:0, 2-16:1) [endoplasmic reticulum membrane] + phosphatidylcholine (1-16:1, 2-16:1) [endoplasmic reticulum membrane] + rev efficiency r_2965_enzyme [cytoplasm] <=> triglyceride (1-18:0, 2-16:1, 3-16:1) [endoplasmic reticulum membrane] + 1-acylglycerophosphocholine (16:1) [endoplasmic reticulum membrane] + fwd efficiency r_2965_enzyme [cytoplasm]
   Genes: LRO1 [YNR008W]
   Evidence: PMID 22345606

155. PC (1-16:1, 2-18:1) diacylglycerol (1-18:0, 2-16:1) acyltransferase, ER membrane, EC 2.3.1.158
   diglyceride (1-18:0, 2-16:1) [endoplasmic reticulum membrane] + phosphatidylcholine (1-16:1, 2-18:1) [endoplasmic reticulum membrane] + rev efficiency r_2969_enzyme [cytoplasm] <=> triglyceride (1-18:0, 2-16:1, 3-18:1) [endoplasmic reticulum membrane] + 1-acylglycerophosphocholine (16:1) [endoplasmic reticulum membrane] + fwd efficiency r_2969_enzyme [cytoplasm]
   Genes: LRO1 [YNR008W]
   Evidence: PMID 22345606

156. PC (1-16:1, 2-16:1) diacylglycerol (1-18:1, 2-16:1) acyltransferase, ER membrane, EC 2.3.1.158
   diglyceride (1-18:1, 2-16:1) [endoplasmic reticulum membrane] + phosphatidylcholine (1-16:1, 2-16:1) [endoplasmic reticulum membrane] + rev efficiency r_2973_enzyme [cytoplasm] <=> triglyceride (1-18:1, 2-16:1, 3-16:1) [endoplasmic reticulum membrane] + 1-acylglycerophosphocholine (16:1) [endoplasmic reticulum membrane] + fwd efficiency r_2973_enzyme [cytoplasm]
   Genes: LRO1 [YNR008W]
   Evidence: PMID 22345606

157. PC (1-16:1, 2-18:1) diacylglycerol (1-18:1, 2-16:1) acyltransferase, ER membrane, EC 2.3.1.158
   diglyceride (1-18:1, 2-16:1) [endoplasmic reticulum membrane] + phosphatidylcholine (1-16:1, 2-18:1) [endoplasmic reticulum membrane] + rev efficiency r_2977_enzyme [cytoplasm] <=> triglyceride (1-18:1, 2-16:1, 3-18:1) [endoplasmic reticulum membrane] + 1-acylglycerophosphocholine (16:1) [endoplasmic reticulum membrane] + fwd efficiency r_2977_enzyme [cytoplasm]
   Genes: LRO1 [YNR008W]
   Evidence: PMID 22345606

158. PC (1-16:1, 2-16:1) diacylglycerol (1-16:0, 2-18:1) acyltransferase, ER membrane, EC 2.3.1.158
   diglyceride (1-16:0, 2-18:1) [endoplasmic reticulum membrane] + phosphatidylcholine (1-16:1, 2-16:1) [endoplasmic reticulum membrane] + rev efficiency r_2981_enzyme [cytoplasm] <=> triglyceride (1-16:0, 2-18:1, 3-16:1) [endoplasmic reticulum membrane] + 1-acylglycerophosphocholine (16:1) [endoplasmic reticulum membrane] + fwd efficiency r_2981_enzyme [cytoplasm]
   Genes: LRO1 [YNR008W]
   Evidence: PMID 22345606

159. PC (1-16:1, 2-18:1) diacylglycerol (1-16:0, 2-18:1) acyltransferase, ER membrane, EC 2.3.1.158
   diglyceride (1-16:0, 2-18:1) [endoplasmic reticulum membrane] + phosphatidylcholine (1-16:1, 2-18:1) [endoplasmic reticulum membrane] + rev efficiency r_2985_enzyme [cytoplasm] <=> triglyceride (1-16:0, 2-18:1, 3-18:1) [endoplasmic reticulum membrane] + 1-acylglycerophosphocholine (16:1) [endoplasmic reticulum membrane] + fwd efficiency r_2985_enzyme [cytoplasm]
   Genes: LRO1 [YNR008W]
   Evidence: PMID 22345606

160. PC (1-16:1, 2-16:1) diacylglycerol (1-16:1, 2-18:1) acyltransferase, ER membrane, EC 2.3.1.158
   diglyceride (1-16:1, 2-18:1) [endoplasmic reticulum membrane] + phosphatidylcholine (1-16:1, 2-16:1) [endoplasmic reticulum membrane] + rev efficiency r_2989_enzyme [cytoplasm] <=> triglyceride (1-16:1, 2-18:1, 3-16:1) [endoplasmic reticulum membrane] + 1-acylglycerophosphocholine (16:1) [endoplasmic reticulum membrane] + fwd efficiency r_2989_enzyme [cytoplasm]
   Genes: LRO1 [YNR008W]
   Evidence: PMID 22345606

161. PC (1-16:1, 2-18:1) diacylglycerol (1-16:1, 2-18:1) acyltransferase, ER membrane, EC 2.3.1.158
   diglyceride (1-16:1, 2-18:1) [endoplasmic reticulum membrane] + phosphatidylcholine (1-16:1, 2-18:1) [endoplasmic reticulum membrane] + rev efficiency r_2993_enzyme [cytoplasm] <=> triglyceride (1-16:1, 2-18:1, 3-18:1) [endoplasmic reticulum membrane] + 1-acylglycerophosphocholine (16:1) [endoplasmic reticulum membrane] + fwd efficiency r_2993_enzyme [cytoplasm]
   Genes: LRO1 [YNR008W]
   Evidence: PMID 22345606

162. PC (1-16:1, 2-16:1) diacylglycerol (1-18:0, 2-18:1) acyltransferase, ER membrane, EC 2.3.1.158
   diglyceride (1-18:0, 2-18:1) [endoplasmic reticulum membrane] + phosphatidylcholine (1-16:1, 2-16:1) [endoplasmic reticulum membrane] + rev efficiency r_2997_enzyme [cytoplasm] <=> triglyceride (1-18:0, 2-18:1, 3-16:1) [endoplasmic reticulum membrane] + 1-acylglycerophosphocholine (16:1) [endoplasmic reticulum membrane] + fwd efficiency r_2997_enzyme [cytoplasm]
   Genes: LRO1 [YNR008W]
   Evidence: PMID 22345606

163. PC (1-16:1, 2-18:1) diacylglycerol (1-18:0, 2-18:1) acyltransferase, ER membrane, EC 2.3.1.158
   diglyceride (1-18:0, 2-18:1) [endoplasmic reticulum membrane] + phosphatidylcholine (1-16:1, 2-18:1) [endoplasmic reticulum membrane] + rev efficiency r_3001_enzyme [cytoplasm] <=> triglyceride (1-18:0, 2-18:1, 3-18:1) [endoplasmic reticulum membrane] + 1-acylglycerophosphocholine (16:1) [endoplasmic reticulum membrane] + fwd efficiency r_3001_enzyme [cytoplasm]
   Genes: LRO1 [YNR008W]
   Evidence: PMID 22345606

164. PC (1-16:1, 2-16:1) diacylglycerol (1-18:1, 2-18:1) acyltransferase, ER membrane, EC 2.3.1.158
   diglyceride (1-18:1, 2-18:1) [endoplasmic reticulum membrane] + phosphatidylcholine (1-16:1, 2-16:1) [endoplasmic reticulum membrane] + rev efficiency r_3005_enzyme [cytoplasm] <=> triglyceride (1-18:1, 2-18:1, 3-16:1) [endoplasmic reticulum membrane] + 1-acylglycerophosphocholine (16:1) [endoplasmic reticulum membrane] + fwd efficiency r_3005_enzyme [cytoplasm]
   Genes: LRO1 [YNR008W]
   Evidence: PMID 22345606

165. PC (1-18:0, 2-16:1) diacylglycerol (1-18:1, 2-18:1) acyltransferase, ER membrane, EC 2.3.1.158
   diglyceride (1-18:1, 2-18:1) [endoplasmic reticulum membrane] + phosphatidylcholine (1-18:0, 2-16:1) [endoplasmic reticulum membrane] + rev efficiency r_3006_enzyme [cytoplasm] <=> triglyceride (1-18:1, 2-18:1, 3-16:1) [endoplasmic reticulum membrane] + 1-acylglycerophosphocholine (18:0) [endoplasmic reticulum membrane] + fwd efficiency r_3006_enzyme [cytoplasm]
   Genes: LRO1 [YNR008W]
   Evidence: PMID 22345606

166. PC (1-18:0, 2-16:1) diacylglycerol (1-16:0, 2-16:1) acyltransferase, ER membrane, EC 2.3.1.158
   diglyceride (1-16:0, 2-16:1) [endoplasmic reticulum membrane] + phosphatidylcholine (1-18:0, 2-16:1) [endoplasmic reticulum membrane] + rev efficiency r_2950_enzyme [cytoplasm] <=> triglyceride (1-16:0, 2-16:1, 3-16:1) [endoplasmic reticulum membrane] + 1-acylglycerophosphocholine (18:0) [endoplasmic reticulum membrane] + fwd efficiency r_2950_enzyme [cytoplasm]
   Genes: LRO1 [YNR008W]
   Evidence: PMID 22345606

167. PC (1-18:0, 2-18:1) diacylglycerol (1-16:0, 2-16:1) acyltransferase, ER membrane, EC 2.3.1.158
   diglyceride (1-16:0, 2-16:1) [endoplasmic reticulum membrane] + phosphatidylcholine (1-18:0, 2-18:1) [endoplasmic reticulum membrane] + rev efficiency r_2954_enzyme [cytoplasm] <=> triglyceride (1-16:0, 2-16:1, 3-18:1) [endoplasmic reticulum membrane] + 1-acylglycerophosphocholine (18:0) [endoplasmic reticulum membrane] + fwd efficiency r_2954_enzyme [cytoplasm]
   Genes: LRO1 [YNR008W]
   Evidence: PMID 22345606